Pathway: Degradation of flavonoids - Mycobacterium intracellulare subsp. yongonense
KEGG pathway myo00946
Organism: Mycobacterium intracellulare subsp. yongonense (Prokaryotes > Bacteria > Actinomycetota > Mycobacterium)
Genes are placed on KEGG's reference pathway by orthology. The organism may not use every step.
Class: Metabolism > Biosynthesis of other secondary metabolites

Reactions:
Daidzin => Daidzein. Daidzin + H2O <=> Daidzein + beta-D-Glucose (R13051, EC 3.2.1.21). Catalysed by beta-glucosidase: OEM_49270.
Genistin => Genistein. Genistin + H2O <=> Genistein + beta-D-Glucose (R13052, EC 3.2.1.21). Catalysed by beta-glucosidase: OEM_49270.
Isoquercitrin => Quercetin. Isoquercitrin + H2O <=> Quercetin + beta-D-Glucose (R13065, EC 3.2.1.21). Catalysed by beta-glucosidase: OEM_49270.
Naringenin 7-O-beta-D-glucoside => Naringenin. Naringenin 7-O-beta-D-glucoside + H2O <=> Naringenin + beta-D-Glucose (R13081, EC 3.2.1.21). Catalysed by beta-glucosidase: OEM_49270.
